# Cardiolipin Biosynthesis CL(12:0/20:0/21:0/i-22:0) (SMP0191485)

Organism: Homo sapiens
Category: Metabolite Pathway / Metabolic

## Description
Cardiolipin (CL) is an important component of the inner mitochondrial membrane where it constitutes about 20% of the total lipid composition. It is essential for the optimal function of numerous enzymes that are involved in mitochondrial energy metabolism (Wikipedia). Cardiolipin biosynthesis occurs mainly in the mitochondria, but there also exists an alternative synthesis route for CDP-diacylglycerol that takes place in the endoplasmic reticulum. This second route may supplement this pathway. All membrane-localized enzymes are coloured dark green in the image. First, dihydroxyacetone phosphate (or glycerone phosphate) from glycolysis is used by the cytosolic enzyme glycerol-3-phosphate dehydrogenase [NAD(+)] to synthesize sn-glycerol 3-phosphate. Second, the mitochondrial outer membrane enzyme glycerol-3-phosphate acyltransferase esterifies an acyl-group to the sn-1 position of sn-glycerol 3-phosphate to form 1-acyl-sn-glycerol 3-phosphate (lysophosphatidic acid or LPA). Third, the enzyme 1-acyl-sn-glycerol-3-phosphate acyltransferase converts LPA into phosphatidic acid (PA or 1,2-diacyl-sn-glycerol 3-phosphate) by esterifying an acyl-group to the sn-2 position of the glycerol backbone. PA is then transferred to the inner mitochondrial membrane to continue cardiolipin synthesis. Fourth, magnesium-dependent phosphatidate cytidylyltransferase catalyzes the conversion of PA into CDP-diacylglycerol. Fifth, CDP-diacylglycerol--glycerol-3-phosphate 3-phosphatidyltransferase synthesizes phosphatidylglycerophosphate (PGP). Sixth, phosphatidylglycerophosphatase and protein-tyrosine phosphatase dephosphorylates PGP to form phosphatidylglycerol (PG). Last, cardiolipin synthase catalyzes the synthesis of cardiolipin by transferring a phosphatidyl group from a second CDP-diacylglycerol to PG. It requires a divalent metal cation cofactor.

## References
PMID 16678169, PMID 21173190, PMID 22409430, PMID 16460752, PMID 24549054, PMID 7772607, PMID 14702039, PMID 17974005